A KEGG organism pathway
Organism: Neurospora tetrasperma (Eukaryotes > Fungi > Ascomycetes > Sordariomycetes) (part 2 of 2)
Derived from the reference map by orthology, which does not show that the pathway is active here.

## Further reactions
  3-Phospho-D-glycerate <=> 3-Phosphonooxypyruvate. 3-Phospho-D-glycerate + NAD+ <=> 3-Phosphonooxypyruvate + NADH + H+ (R01513, EC 1.1.1.95). Catalysed by D-3-phosphoglycerate dehydrogenase / 2-oxoglutarate reductase: NEUTE1DRAFT_115743 (NEUTE1DRAFT115743).
  D-Fructose 6-phosphate <=> D-Erythrose 4-phosphate. D-Fructose 6-phosphate + Orthophosphate <=> Acetyl phosphate + D-Erythrose 4-phosphate + H2O (R00761, EC 4.1.2.22). Catalysed by xylulose-5-phosphate/fructose-6-phosphate phosphoketolase: NEUTE1DRAFT_69706 (NEUTE1DRAFT69706).
  D-Ribose 5-phosphate <=> 5-Phospho-alpha-D-ribose 1-diphosphate. ATP + D-Ribose 5-phosphate <=> AMP + 5-Phospho-alpha-D-ribose 1-diphosphate (R01049, EC 2.7.6.1). Catalysed by ribose-phosphate pyrophosphokinase: NEUTE1DRAFT_147204 (NEUTE1DRAFT147204), NEUTE1DRAFT_57614 (NEUTE1DRAFT57614), NEUTE1DRAFT_80070 (NEUTE1DRAFT80070), NEUTE1DRAFT_80455 (NEUTE1DRAFT80455).
  L-Pipecolate <=> (S)-2,3,4,5-Tetrahydropyridine-2-carboxylate. L-Pipecolate + Oxygen <=> (S)-2,3,4,5-Tetrahydropyridine-2-carboxylate + Hydrogen peroxide (R02204, EC 1.5.3.7). Catalysed by sarcosine oxidase / L-pipecolate oxidase: NEUTE1DRAFT_87136 (NEUTE1DRAFT87136).
  Hydrogen sulfide + O-Acetyl-L-serine <=> Acetate + L-Cysteine. O-Acetyl-L-serine + Hydrogen sulfide <=> L-Cysteine + Acetate (R00897, EC 2.5.1.47). Catalysed by cysteine synthase: NEUTE1DRAFT_116836 (NEUTE1DRAFT116836), NEUTE1DRAFT_133586 (NEUTE1DRAFT133586); O-acetylhomoserine/O-acetylserine sulfhydrylase: NEUTE1DRAFT_65014 (NEUTE1DRAFT65014).
  L-Serine <=> 5,10-Methylenetetrahydromethanopterin. L-Serine + 5,6,7,8-Tetrahydromethanopterin <=> 5,10-Methylenetetrahydromethanopterin + Glycine + H2O (R09099, EC 2.1.2.1). Catalysed by glycine hydroxymethyltransferase: NEUTE1DRAFT_117868, NEUTE1DRAFT_67972.
  2-Phospho-D-glycerate <=> 3-Phospho-D-glycerate (R01518, EC 5.4.2.12). Catalysed by 2,3-bisphosphoglycerate-independent phosphoglycerate mutase: NEUTE1DRAFT_117878 (NEUTE1DRAFT117878).
  alpha-D-Glucose 6-phosphate <=> beta-D-Fructose 6-phosphate (R02740, EC 5.3.1.9). Catalysed by glucose-6-phosphate isomerase: NEUTE1DRAFT_116602.
  Homogentisate <=> 4-Maleylacetoacetate. Homogentisate + Oxygen <=> 4-Maleylacetoacetate (R02519, EC 1.13.11.5). Catalysed by homogentisate 1,2-dioxygenase: NEUTE1DRAFT_131902 (NEUTE1DRAFT131902).
  3-Fumarylpyruvate <=> Fumarate + Pyruvate. 3-Fumarylpyruvate + H2O <=> Fumarate + Pyruvate (R01085, EC 3.7.1.5). Catalysed by acylpyruvate hydrolase: NEUTE1DRAFT_118822 (NEUTE1DRAFT118822).
  Benzoate <=> 4-Hydroxybenzoate. Benzoate + [Reduced NADPH---hemoprotein reductase] + Oxygen <=> 4-Hydroxybenzoate + [Oxidized NADPH---hemoprotein reductase] + H2O (R01295, EC 1.14.14.92). Catalysed by benzoate 4-monooxygenase: NEUTE1DRAFT_98143 (NEUTE1DRAFT98143).
  Phenol <=> Catechol. Phenol + Oxygen + NADPH + H+ <=> Catechol + NADP+ + H2O (R00815, EC 1.14.13.7). Catalysed by phenol 2-monooxygenase (NADPH): NEUTE1DRAFT_121791 (NEUTE1DRAFT121791), NEUTE1DRAFT_61928 (NEUTE1DRAFT61928), NEUTE1DRAFT_78296 (NEUTE1DRAFT78296).
  Formate <=> CO2. Formate + NAD+ <=> H+ + CO2 + NADH (R00519, EC 1.17.1.9). Catalysed by formate dehydrogenase: NEUTE1DRAFT_58168 (NEUTE1DRAFT58168).
  S-(Hydroxymethyl)glutathione <=> S-Formylglutathione. S-(Hydroxymethyl)glutathione + NAD+ <=> S-Formylglutathione + NADH + H+ (R06983, EC 1.1.1.284). Catalysed by S-(hydroxymethyl)glutathione dehydrogenase / alcohol dehydrogenase: NEUTE1DRAFT_115811 (NEUTE1DRAFT115811).
  S-Formylglutathione <=> Formate. S-Formylglutathione + H2O <=> Formate + Glutathione (R00527, EC 3.1.2.12). Catalysed by S-formylglutathione hydrolase: NEUTE1DRAFT_110049 (NEUTE1DRAFT110049).
  5-Methyltetrahydrofolate <=> 5,10-Methylenetetrahydrofolate. 5-Methyltetrahydrofolate + NADP+ <=> 5,10-Methylenetetrahydrofolate + NADPH + H+ (R01224, EC 1.5.1.53). Catalysed by methylenetetrahydrofolate reductase (NADPH): NEUTE1DRAFT_128536 (NEUTE1DRAFT128536), NEUTE1DRAFT_57029 (NEUTE1DRAFT57029).
  3-Cresol <=> 2,3-Dihydroxytoluene. 3-Cresol + Oxygen + NADPH + H+ <=> 2,3-Dihydroxytoluene + NADP+ + H2O (R03566, EC 1.14.13.7). Catalysed by phenol 2-monooxygenase (NADPH): NEUTE1DRAFT_121791, NEUTE1DRAFT_61928, NEUTE1DRAFT_78296.
  D-Gluconic acid <=> 6-Phospho-D-gluconate. ATP + D-Gluconic acid <=> ADP + 6-Phospho-D-gluconate (R01737, EC 2.7.1.12). Catalysed by gluconokinase: NEUTE1DRAFT_150381 (NEUTE1DRAFT150381), NEUTE1DRAFT_98858 (NEUTE1DRAFT98858).
  2-Dehydro-3-deoxy-D-gluconate <=> (4S)-4,6-Dihydroxy-2,5-dioxohexanoate. 2-Dehydro-3-deoxy-D-gluconate + NAD+ <=> (4S)-4,6-Dihydroxy-2,5-dioxohexanoate + NADH + H+ (R01542, EC 1.1.1.127). Catalysed by 2-dehydro-3-deoxy-D-gluconate 5-dehydrogenase: NEUTE1DRAFT_92442 (NEUTE1DRAFT92442).
  Xanthine <=> Urate. Xanthine + NAD+ + H2O <=> Urate + NADH + H+ (R02103, EC 1.17.1.4). Catalysed by xanthine dehydrogenase/oxidase: NEUTE1DRAFT_130703 (NEUTE1DRAFT130703).
  Urate <=> 5-Hydroxyisourate. Urate + Oxygen + H2O <=> 5-Hydroxyisourate + Hydrogen peroxide (R02106, EC 1.7.3.3). Catalysed by urate oxidase: NEUTE1DRAFT_62263 (NEUTE1DRAFT62263).
  5-Hydroxyisourate <=> 5-Hydroxy-2-oxo-4-ureido-2,5-dihydro-1H-imidazole-5-carboxylate. 5-Hydroxyisourate + H2O <=> 5-Hydroxy-2-oxo-4-ureido-2,5-dihydro-1H-imidazole-5-carboxylate (R06601, EC 3.5.2.17). Catalysed by 5-hydroxyisourate hydrolase: NEUTE1DRAFT_75561 (NEUTE1DRAFT75561).
  (S)-Allantoin <=> Allantoate. (S)-Allantoin + H2O <=> Allantoate (R02425, EC 3.5.2.5). Catalysed by allantoinase: NEUTE1DRAFT_67498 (NEUTE1DRAFT67498).
  Allantoate <=> (S)-Ureidoglycolate + Urea. Allantoate + H2O <=> (S)-Ureidoglycolate + Urea (R02422, EC 3.5.3.4). Catalysed by allantoicase: NEUTE1DRAFT_65297 (NEUTE1DRAFT65297).
  Urea <=> Cyanamide. Urea <=> Cyanamide + H2O (R00778, EC 4.2.1.69). Catalysed by cyanamide hydratase: NEUTE1DRAFT_121162 (NEUTE1DRAFT121162).
  Urea <=> HCO3- + Ammonia. Urea + 2 H2O <=> HCO3- + 2 Ammonia (R13420, EC 3.5.1.5). Catalysed by urease: NEUTE1DRAFT_126153 (NEUTE1DRAFT126153).
  Ammonia <=> L-Glutamine. ATP + L-Glutamate + Ammonia <=> ADP + Orthophosphate + L-Glutamine (R00253, EC 6.3.1.2). Catalysed by glutamine synthetase: NEUTE1DRAFT_115773 (NEUTE1DRAFT115773), NEUTE1DRAFT_116219 (NEUTE1DRAFT116219), NEUTE1DRAFT_150573 (NEUTE1DRAFT150573).
  1,3,7-Trimethyluric acid <=> 3,6,8-Trimethylallantoin. 1,3,7-Trimethyluric acid + Oxygen + 2 H2O <=> 3,6,8-Trimethylallantoin + CO2 + Hydrogen peroxide (R07981, EC 1.7.3.3). Catalysed by urate oxidase: NEUTE1DRAFT_62263.
  Acrylic acid <=> Acrylamide. Acrylic acid + Ammonia <=> Acrylamide + H2O (R05551, EC 3.5.1.4). Catalysed by amidase: NEUTE1DRAFT_146945 (NEUTE1DRAFT146945), NEUTE1DRAFT_80270 (NEUTE1DRAFT80270).
  Sulfate <=> Adenylyl sulfate. ADP + Sulfate <=> Orthophosphate + Adenylyl sulfate (R00530, EC 2.7.7.5). Catalysed by sulfate adenylyltransferase (ADP) / ATP adenylyltransferase: NEUTE1DRAFT_82743 (NEUTE1DRAFT82743).
  3'-Phosphoadenylyl sulfate <=> Adenylyl sulfate. 3'-Phosphoadenylyl sulfate + H2O <=> Adenylyl sulfate + Orthophosphate (R00508, EC 3.1.3.7). Catalysed by 3'(2'), 5'-bisphosphate nucleotidase: NEUTE1DRAFT_118175 (NEUTE1DRAFT118175), NEUTE1DRAFT_123297 (NEUTE1DRAFT123297), NEUTE1DRAFT_85342 (NEUTE1DRAFT85342).
  Sulfite <=> Sulfate. Sulfite + Oxygen + H2O <=> Sulfate + Hydrogen peroxide (R00533, EC 1.8.3.1). Catalysed by sulfite oxidase: NEUTE1DRAFT_123662 (NEUTE1DRAFT123662), NEUTE1DRAFT_60620 (NEUTE1DRAFT60620).
  O-Succinyl-L-homoserine + Hydrogen sulfide <=> L-Homocysteine + Succinate (R01288, EC 2.5.1.48). Catalysed by cystathionine gamma-synthase: NEUTE1DRAFT_131251 (NEUTE1DRAFT131251), NEUTE1DRAFT_70133 (NEUTE1DRAFT70133), NEUTE1DRAFT_88452 (NEUTE1DRAFT88452).
  Hydrogen sulfide <=> S-Sulfanylglutathione. Hydrogen sulfide + Glutathione + Quinone <=> S-Sulfanylglutathione + Hydroquinone (R11929, EC 1.8.5.8). Catalysed by eukaryotic sulfide quinone oxidoreductase: NEUTE1DRAFT_68211 (NEUTE1DRAFT68211).
  Methanol <=> Formaldehyde. Methanol + Oxygen <=> Formaldehyde + Hydrogen peroxide (R00608, EC 1.1.3.13). Catalysed by alcohol oxidase: NEUTE1DRAFT_54808 (NEUTE1DRAFT54808).
  Nitric oxide <=> Nitrous oxide. 2 Nitric oxide + NADH + H+ <=> Nitrous oxide + NAD+ + H2O (R02492, EC 1.7.1.14). Catalysed by fungal nitric oxide reductase: NEUTE1DRAFT_117740 (NEUTE1DRAFT117740).
  Nitric oxide <=> Nitrous oxide. 2 Nitric oxide + NADPH + H+ <=> Nitrous oxide + NADP+ + H2O (R09446, EC 1.7.1.14). Catalysed by fungal nitric oxide reductase: NEUTE1DRAFT_117740.
  Nitric oxide <=> Nitrous oxide. Nitric oxide + Azide <=> Nitrous oxide + Nitrogen (R09808, EC 1.7.1.14). Catalysed by fungal nitric oxide reductase: NEUTE1DRAFT_117740.
  Nitric oxide <=> Nitrous oxide. Nitric oxide + Ammonia <=> Nitrous oxide + H2O (R09809, EC 1.7.1.14). Catalysed by fungal nitric oxide reductase: NEUTE1DRAFT_117740.
  Thiosulfate <=> Sulfite. Thiosulfate + Cyanide ion <=> Sulfite + Thiocyanate (R01931, EC 2.8.1.1). Catalysed by thiosulfate/3-mercaptopyruvate sulfurtransferase: NEUTE1DRAFT_123894 (NEUTE1DRAFT123894).
  D-Glucose 1-phosphate <=> UDP-glucose. UTP + D-Glucose 1-phosphate <=> Diphosphate + UDP-glucose (R00289, EC 2.7.7.9). Catalysed by UTP--glucose-1-phosphate uridylyltransferase: NEUTE1DRAFT_119280 (NEUTE1DRAFT119280).
  UDP-glucose <=> UDP-glucuronate. UDP-glucose + H2O + 2 NAD+ <=> UDP-glucuronate + 2 NADH + 2 H+ (R00286, EC 1.1.1.22). Catalysed by UDPglucose 6-dehydrogenase: NEUTE1DRAFT_120690 (NEUTE1DRAFT120690), NEUTE1DRAFT_82817 (NEUTE1DRAFT82817).
  O-Phospho-L-serine <=> L-Serine. O-Phospho-L-serine + H2O <=> L-Serine + Orthophosphate (R00582, EC 3.1.3.3). Catalysed by phosphoserine phosphatase: NEUTE1DRAFT_89443 (NEUTE1DRAFT89443).
  (R)-Lactate <=> Pyruvate. (R)-Lactate + NAD+ <=> Pyruvate + NADH + H+ (R00704, EC 1.1.1.28). Catalysed by D-lactate dehydrogenase: NEUTE1DRAFT_71181 (NEUTE1DRAFT71181).
  Ethanol <=> Acetaldehyde. Ethanol + NADP+ <=> Acetaldehyde + NADPH + H+ (R00746, EC 1.1.1.2). Catalysed by alcohol dehydrogenase (NADP+): NEUTE1DRAFT_63362 (NEUTE1DRAFT63362), NEUTE1DRAFT_68571 (NEUTE1DRAFT68571), NEUTE1DRAFT_83201 (NEUTE1DRAFT83201).
  Ethanol <=> Acetaldehyde. Ethanol + NAD+ <=> Acetaldehyde + NADH + H+ (R00754, EC 1.1.1.1). Catalysed by S-(hydroxymethyl)glutathione dehydrogenase / alcohol dehydrogenase: NEUTE1DRAFT_115811; alcohol dehydrogenase, propanol-preferring: NEUTE1DRAFT_52182 (NEUTE1DRAFT52182), NEUTE1DRAFT_95282 (NEUTE1DRAFT95282).
  D-Fructose <=> D-Fructose 1-phosphate. ATP + D-Fructose <=> ADP + D-Fructose 1-phosphate (R00866, EC 2.7.1.3). Catalysed by ketohexokinase: NEUTE1DRAFT_144445 (NEUTE1DRAFT144445).
  D-Fructose 1-phosphate <=> Glycerone phosphate. D-Fructose 1-phosphate <=> Glycerone phosphate + D-Glyceraldehyde (R02568, EC 4.1.2.13). Catalysed by fructose-bisphosphate aldolase, class II: NEUTE1DRAFT_116181, NEUTE1DRAFT_121215.
  alpha-D-Glucose <=> beta-D-Glucose (R01602, EC 5.1.3.3). Catalysed by aldose 1-epimerase: NEUTE1DRAFT_102663 (NEUTE1DRAFT102663), NEUTE1DRAFT_122853 (NEUTE1DRAFT122853), NEUTE1DRAFT_66801 (NEUTE1DRAFT66801).
  D-Glucono-1,5-lactone <=> D-Gluconic acid. D-Glucono-1,5-lactone + H2O <=> D-Gluconic acid (R01519, EC 3.1.1.17). Catalysed by gluconolactonase: NEUTE1DRAFT_53848 (NEUTE1DRAFT53848).
  beta-D-Glucose <=> beta-D-Glucose 6-phosphate. ATP + beta-D-Glucose <=> ADP + beta-D-Glucose 6-phosphate (R01600, EC 2.7.1.1). Catalysed by hexokinase: NEUTE1DRAFT_119084 (NEUTE1DRAFT119084), NEUTE1DRAFT_126829 (NEUTE1DRAFT126829), NEUTE1DRAFT_87040 (NEUTE1DRAFT87040).
  alpha-D-Glucose <=> alpha-D-Glucose 6-phosphate. ATP + alpha-D-Glucose <=> ADP + alpha-D-Glucose 6-phosphate (R01786, EC 2.7.1.1). Catalysed by hexokinase: NEUTE1DRAFT_119084, NEUTE1DRAFT_126829, NEUTE1DRAFT_87040.
  D-Glucose 1-phosphate <=> alpha-D-Glucose 6-phosphate (R00959, EC 5.4.2.2). Catalysed by phosphoglucomutase: NEUTE1DRAFT_118962 (NEUTE1DRAFT118962).
  Benzoyl phosphate <=> Benzoate. Benzoyl phosphate + H2O <=> Benzoate + Orthophosphate (R01421, EC 3.6.1.7). Catalysed by acylphosphatase: NEUTE1DRAFT_118990 (NEUTE1DRAFT118990).
  Pyridoxine <=> Pyridoxal. Pyridoxine + NADP+ <=> Pyridoxal + NADPH + H+ (R01708, EC 1.1.1.65). Catalysed by pyridoxine 4-dehydrogenase: NEUTE1DRAFT_72049 (NEUTE1DRAFT72049), NEUTE1DRAFT_73840 (NEUTE1DRAFT73840), NEUTE1DRAFT_90433 (NEUTE1DRAFT90433).
  Pyridoxamine <=> Pyridoxal. Pyridoxamine + H2O + Oxygen <=> Pyridoxal + Ammonia + Hydrogen peroxide (R01710, EC 1.4.3.5). Catalysed by pyridoxamine 5'-phosphate oxidase: NEUTE1DRAFT_100025 (NEUTE1DRAFT100025), NEUTE1DRAFT_60271 (NEUTE1DRAFT60271).
  Pyridoxine <=> Pyridoxal. Pyridoxine + Oxygen <=> Pyridoxal + Hydrogen peroxide (R01711, EC 1.4.3.5). Catalysed by pyridoxamine 5'-phosphate oxidase: NEUTE1DRAFT_100025, NEUTE1DRAFT_60271.
  L-Homoserine <=> O-Phospho-L-homoserine. ATP + L-Homoserine <=> ADP + O-Phospho-L-homoserine (R01771, EC 2.7.1.39). Catalysed by homoserine kinase: NEUTE1DRAFT_127198 (NEUTE1DRAFT127198).
  O-Phospho-L-homoserine <=> L-Threonine. O-Phospho-L-homoserine + H2O <=> L-Threonine + Orthophosphate (R01466, EC 4.2.3.1). Catalysed by threonine synthase: NEUTE1DRAFT_84627 (NEUTE1DRAFT84627).
  L-Threonine <=> Glycine. L-Threonine <=> Glycine + Acetaldehyde (R00751, EC 4.1.2.48). Catalysed by threonine aldolase: NEUTE1DRAFT_142087 (NEUTE1DRAFT142087).
  L-Homoserine <=> L-Aspartate 4-semialdehyde. L-Homoserine + NAD+ <=> L-Aspartate 4-semialdehyde + NADH + H+ (R01773, EC 1.1.1.3). Catalysed by homoserine dehydrogenase: NEUTE1DRAFT_118234 (NEUTE1DRAFT118234).
  L-Homoserine <=> L-Aspartate 4-semialdehyde. L-Homoserine + NADP+ <=> L-Aspartate 4-semialdehyde + NADPH + H+ (R01775, EC 1.1.1.3). Catalysed by homoserine dehydrogenase: NEUTE1DRAFT_118234.
  L-Homoserine <=> O-Succinyl-L-homoserine. Succinyl-CoA + L-Homoserine <=> CoA + O-Succinyl-L-homoserine (R01777, EC 2.3.1.46). Catalysed by homoserine O-acetyltransferase/O-succinyltransferase: NEUTE1DRAFT_80134 (NEUTE1DRAFT80134).
  Pectin <=> Pectate. Pectin + n H2O <=> n Methanol + Pectate (R02362, EC 3.1.1.11). Catalysed by pectinesterase: NEUTE1DRAFT_88279 (NEUTE1DRAFT88279).
  Pectate <=> Digalacturonate. Pectate + H2O <=> Digalacturonate + Pectate (R02360, EC 3.2.1.15). Catalysed by polygalacturonase: NEUTE1DRAFT_47718 (NEUTE1DRAFT47718).
  Digalacturonate <=> D-Galacturonate. Digalacturonate + H2O <=> 2 D-Galacturonate (R07413, EC 3.2.1.67). Catalysed by galacturan 1,4-alpha-galacturonidase: NEUTE1DRAFT_80051 (NEUTE1DRAFT80051).
  Pectate <=> 4-(4-Deoxy-alpha-D-gluc-4-enuronosyl)-D-galacturonate. Pectate <=> 4-(4-Deoxy-alpha-D-gluc-4-enuronosyl)-D-galacturonate + Pectate (R02361, EC 4.2.2.2). Catalysed by pectate lyase: NEUTE1DRAFT_124186 (NEUTE1DRAFT124186).
  (S)-Lactate <=> Pyruvate. (S)-Lactate + NAD+ <=> Pyruvate + NADH + H+ (R00703, EC 1.1.1.27). Catalysed by L-lactate dehydrogenase: NEUTE1DRAFT_71072 (NEUTE1DRAFT71072).
  L-Rhamnofuranose <=> L-Rhamnono-1,4-lactone. L-Rhamnofuranose + NAD+ <=> L-Rhamnono-1,4-lactone + NADH + H+ (R03942, EC 1.1.1.173). Catalysed by L-rhamnose 1-dehydrogenase: NEUTE1DRAFT_102514 (NEUTE1DRAFT102514).
  L-Rhamnono-1,4-lactone <=> L-Rhamnonate. L-Rhamnono-1,4-lactone + H2O <=> L-Rhamnonate (R03772, EC 3.1.1.65). Catalysed by L-rhamnono-1,4-lactonase: NEUTE1DRAFT_120316 (NEUTE1DRAFT120316).
  L-Rhamnonate <=> 2-Dehydro-3-deoxy-L-rhamnonate. L-Rhamnonate <=> 2-Dehydro-3-deoxy-L-rhamnonate + H2O (R03774, EC 4.2.1.90). Catalysed by L-rhamnonate dehydratase: NEUTE1DRAFT_47587 (NEUTE1DRAFT47587).
  2-Dehydro-3-deoxy-L-rhamnonate <=> (S)-Lactaldehyde. 2-Dehydro-3-deoxy-L-rhamnonate <=> (S)-Lactaldehyde + Pyruvate (R02261, EC 4.1.2.53). Catalysed by 2-keto-3-deoxy-L-rhamnonate aldolase: NEUTE1DRAFT_69855 (NEUTE1DRAFT69855).
  epsilon-Caprolactone <=> 6-Hydroxyhexanoic acid. epsilon-Caprolactone + H2O <=> 6-Hydroxyhexanoic acid (R03751, EC 3.1.1.17). Catalysed by gluconolactonase: NEUTE1DRAFT_53848.
  6-Hydroxyhexanoic acid <=> Adipate semialdehyde. 6-Hydroxyhexanoic acid + NADP+ <=> Adipate semialdehyde + NADPH + H+ (R05231, EC 1.1.1.2). Catalysed by alcohol dehydrogenase (NADP+): NEUTE1DRAFT_63362, NEUTE1DRAFT_68571, NEUTE1DRAFT_83201.
  4-Nitrophenyl phosphate <=> 4-Nitrophenol. 4-Nitrophenyl phosphate + H2O <=> 4-Nitrophenol + Orthophosphate (R03024, EC 3.1.3.41). Catalysed by 4-nitrophenyl phosphatase: NEUTE1DRAFT_62995 (NEUTE1DRAFT62995).
  3-Carboxy-2,5-dihydro-5-oxofuran-2-acetate <=> 3-Carboxy-cis,cis-muconate (R03308, EC 5.5.1.5). Catalysed by carboxy-cis,cis-muconate cyclase: NEUTE1DRAFT_69050 (NEUTE1DRAFT69050).
  D-Allose 6-phosphate <=> D-Allulose 6-phosphate (R09030, EC 5.3.1.6). Catalysed by ribose 5-phosphate isomerase B: NEUTE1DRAFT_99573.
  3-Hydroxy-3-(4-methylpent-3-en-1-yl)glutaryl-CoA <=> 7-Methyl-3-oxo-6-octenoyl-CoA. 3-Hydroxy-3-(4-methylpent-3-en-1-yl)glutaryl-CoA <=> 7-Methyl-3-oxo-6-octenoyl-CoA + Acetate (R08090, EC 4.1.3.4). Catalysed by hydroxymethylglutaryl-CoA lyase: NEUTE1DRAFT_147370 (NEUTE1DRAFT147370).
  O-Phospho-L-serine <=> 3-Phosphonooxypyruvate. O-Phospho-L-serine + 2-Oxoglutarate <=> 3-Phosphonooxypyruvate + L-Glutamate (R04173, EC 2.6.1.52). Catalysed by phosphoserine aminotransferase: NEUTE1DRAFT_115739 (NEUTE1DRAFT115739).
  Protoanemonin <=> cis-Acetylacrylate. Protoanemonin + H2O <=> cis-Acetylacrylate (R05510, EC 3.1.1.45). Catalysed by carboxymethylenebutenolidase: NEUTE1DRAFT_144816 (NEUTE1DRAFT144816), NEUTE1DRAFT_44886 (NEUTE1DRAFT44886).
  cis-4-Carboxymethylenebut-2-en-4-olide <=> 2-Maleylacetate. cis-4-Carboxymethylenebut-2-en-4-olide + H2O <=> 2-Maleylacetate (R03893, EC 3.1.1.45). Catalysed by carboxymethylenebutenolidase: NEUTE1DRAFT_144816, NEUTE1DRAFT_44886.
  Parathion <=> Paraoxon. Parathion + [Reduced NADPH---hemoprotein reductase] + Oxygen <=> Paraoxon + [Oxidized NADPH---hemoprotein reductase] + Sulfur + H2O (R05259, EC 1.14.14.1). Catalysed by cytochrome P450 / NADPH-cytochrome P450 reductase: NEUTE1DRAFT_145879 (NEUTE1DRAFT145879).
  Chloroacetaldehyde <=> Chloroacetic acid. Chloroacetaldehyde + NAD+ + H2O <=> Chloroacetic acid + NADH + H+ (R05286, EC 1.2.1.3). Catalysed by aldehyde dehydrogenase (NAD+): NEUTE1DRAFT_124368, NEUTE1DRAFT_42209, NEUTE1DRAFT_65925.
  Chloroacetic acid <=> Glycolate. Chloroacetic acid + H2O <=> Glycolate + Hydrochloric acid (R05287, EC 3.8.1.2). Catalysed by 2-haloacid dehalogenase: NEUTE1DRAFT_58544 (NEUTE1DRAFT58544).
  trans-3-Chloro-2-propene-1-ol <=> trans-3-Chloroallyl aldehyde. trans-3-Chloro-2-propene-1-ol + NAD+ <=> trans-3-Chloroallyl aldehyde + NADH + H+ (R05233, EC 1.1.1.1). Catalysed by S-(hydroxymethyl)glutathione dehydrogenase / alcohol dehydrogenase: NEUTE1DRAFT_115811; alcohol dehydrogenase, propanol-preferring: NEUTE1DRAFT_52182, NEUTE1DRAFT_95282.
  trans-3-Chloroallyl aldehyde <=> trans-3-Chloroacrylic acid. trans-3-Chloroallyl aldehyde + H2O <=> trans-3-Chloroacrylic acid + 2 H+ (R05237, EC 1.2.1.3). Catalysed by aldehyde dehydrogenase (NAD+): NEUTE1DRAFT_124368, NEUTE1DRAFT_42209, NEUTE1DRAFT_65925.
  cis-3-Chloro-2-propene-1-ol <=> cis-3-Chloroallyl aldehyde. cis-3-Chloro-2-propene-1-ol + NAD+ <=> cis-3-Chloroallyl aldehyde + NADH + H+ (R05234, EC 1.1.1.1). Catalysed by S-(hydroxymethyl)glutathione dehydrogenase / alcohol dehydrogenase: NEUTE1DRAFT_115811; alcohol dehydrogenase, propanol-preferring: NEUTE1DRAFT_52182, NEUTE1DRAFT_95282.
  cis-3-Chloroallyl aldehyde <=> cis-3-Chloroacrylic acid. cis-3-Chloroallyl aldehyde + H2O <=> cis-3-Chloroacrylic acid + 2 H+ (R05238, EC 1.2.1.3). Catalysed by aldehyde dehydrogenase (NAD+): NEUTE1DRAFT_124368, NEUTE1DRAFT_42209, NEUTE1DRAFT_65925.
  2,4-Dichlorophenoxyacetate <=> 2,4-Dichlorophenol. 2,4-Dichlorophenoxyacetate + 2-Oxoglutarate + Oxygen <=> 2,4-Dichlorophenol + Glyoxylate + Succinate + CO2 (R05419, EC 1.14.11.-). Catalysed by 2,4-dichlorophenoxyacetate dioxygenase: NEUTE1DRAFT_15555 (NEUTE1DRAFT15555).
  4-Chlorophenoxyacetate <=> 4-Chlorophenol. 4-Chlorophenoxyacetate + 2-Oxoglutarate + Oxygen <=> 4-Chlorophenol + Glyoxylate + Succinate + CO2 (R05493, EC 1.14.11.-). Catalysed by 2,4-dichlorophenoxyacetate dioxygenase: NEUTE1DRAFT_15555.
  4-Chlorocatechol <=> 3-Chloro-cis,cis-muconate. 4-Chlorocatechol + Oxygen <=> 3-Chloro-cis,cis-muconate (R04258, EC 1.13.11.1). Catalysed by catechol 1,2-dioxygenase: NEUTE1DRAFT_81593, NEUTE1DRAFT_87731.
  cis-2-Chloro-4-carboxymethylenebut-2-en-1,4-olide <=> 2-Chloromaleylacetate. cis-2-Chloro-4-carboxymethylenebut-2-en-1,4-olide + H2O <=> 2-Chloromaleylacetate (R05511, EC 3.1.1.45). Catalysed by carboxymethylenebutenolidase: NEUTE1DRAFT_144816, NEUTE1DRAFT_44886.
  trans-4-Carboxymethylenebut-2-en-4-olide <=> 2-Maleylacetate. trans-4-Carboxymethylenebut-2-en-4-olide + H2O <=> 2-Maleylacetate (R06838, EC 3.1.1.45). Catalysed by carboxymethylenebutenolidase: NEUTE1DRAFT_144816, NEUTE1DRAFT_44886.
  2,5-Dichloro-carboxymethylenebut-2-en-4-olide <=> 2,5-Dichloro-4-oxohex-2-enedioate. 2,5-Dichloro-carboxymethylenebut-2-en-4-olide + H2O <=> 2,5-Dichloro-4-oxohex-2-enedioate (R06835, EC 3.1.1.45). Catalysed by carboxymethylenebutenolidase: NEUTE1DRAFT_144816, NEUTE1DRAFT_44886.
  1-Hydroxymethylnaphthalene <=> 1-Naphthaldehyde. 1-Hydroxymethylnaphthalene + NAD+ <=> 1-Naphthaldehyde + NADH + H+ (R06917, EC 1.1.1.1). Catalysed by S-(hydroxymethyl)glutathione dehydrogenase / alcohol dehydrogenase: NEUTE1DRAFT_115811; alcohol dehydrogenase, propanol-preferring: NEUTE1DRAFT_52182, NEUTE1DRAFT_95282.
  (2-Naphthyl)methanol <=> 2-Naphthaldehyde. (2-Naphthyl)methanol + NAD+ <=> 2-Naphthaldehyde + NADH + H+ (R06927, EC 1.1.1.1). Catalysed by S-(hydroxymethyl)glutathione dehydrogenase / alcohol dehydrogenase: NEUTE1DRAFT_115811; alcohol dehydrogenase, propanol-preferring: NEUTE1DRAFT_52182, NEUTE1DRAFT_95282.
  2-Phenylacetamide <=> Phenylacetic acid. 2-Phenylacetamide + H2O <=> Phenylacetic acid + Ammonia (R02540, EC 3.5.1.4). Catalysed by amidase: NEUTE1DRAFT_146945, NEUTE1DRAFT_80270.
  Phenylacetonitrile <=> Phenylacetic acid. Phenylacetonitrile + 2 H2O <=> Phenylacetic acid + Ammonia (R07855, EC 3.5.5.1). Catalysed by nitrilase: NEUTE1DRAFT_117501 (NEUTE1DRAFT117501), NEUTE1DRAFT_82398 (NEUTE1DRAFT82398).
  Benzonitrile <=> Benzoate. Benzonitrile + 2 H2O <=> Benzoate + Ammonia (R05591, EC 3.5.5.1). Catalysed by nitrilase: NEUTE1DRAFT_117501, NEUTE1DRAFT_82398.
  Benzamide <=> Benzoate. Benzamide + H2O <=> Benzoate + Ammonia (R05590, EC 3.5.1.4). Catalysed by amidase: NEUTE1DRAFT_146945, NEUTE1DRAFT_80270.
  3-Fluorocatechol <=> 2-Fluoro-cis,cis-muconate. 3-Fluorocatechol + Oxygen <=> 2-Fluoro-cis,cis-muconate (R08114, EC 1.13.11.1). Catalysed by catechol 1,2-dioxygenase: NEUTE1DRAFT_81593, NEUTE1DRAFT_87731.
  5-Fluoromuconolactone <=> 2-Maleylacetate. 5-Fluoromuconolactone + H2O <=> 2-Maleylacetate + Hydrofluoric acid (R08120, EC 3.1.1.45). Catalysed by carboxymethylenebutenolidase: NEUTE1DRAFT_144816, NEUTE1DRAFT_44886.
  4-Fluorocatechol <=> 3-Fluoro-cis,cis-muconate. 4-Fluorocatechol + Oxygen <=> 3-Fluoro-cis,cis-muconate (R08115, EC 1.13.11.1). Catalysed by catechol 1,2-dioxygenase: NEUTE1DRAFT_81593, NEUTE1DRAFT_87731.
  4-Fluoromuconolactone <=> 2-Maleylacetate. 4-Fluoromuconolactone + H2O <=> 2-Maleylacetate + Hydrofluoric acid (R08121, EC 3.1.1.45). Catalysed by carboxymethylenebutenolidase: NEUTE1DRAFT_144816, NEUTE1DRAFT_44886.
  Tetrachlorocatechol <=> Tetrachloro-cis,cis-muconate. Tetrachlorocatechol + Oxygen <=> Tetrachloro-cis,cis-muconate (R09134, EC 1.13.11.1). Catalysed by catechol 1,2-dioxygenase: NEUTE1DRAFT_81593, NEUTE1DRAFT_87731.
  2,3,5-Trichlorodienelactone <=> 2,3,5-Trichloromaleylacetate. 2,3,5-Trichlorodienelactone + H2O <=> 2,3,5-Trichloromaleylacetate (R09136, EC 3.1.1.45). Catalysed by carboxymethylenebutenolidase: NEUTE1DRAFT_144816, NEUTE1DRAFT_44886.
  3-Chloro-2-methyldienelactone <=> 3-Chloro-2-methylmaleylacetate. 3-Chloro-2-methyldienelactone + H2O <=> 3-Chloro-2-methylmaleylacetate (R09220, EC 3.1.1.45). Catalysed by carboxymethylenebutenolidase: NEUTE1DRAFT_144816, NEUTE1DRAFT_44886.
  2-Chloro-5-methyl-cis-dienelactone <=> 2-Chloro-5-methylmaleylacetate. 2-Chloro-5-methyl-cis-dienelactone + H2O <=> 2-Chloro-5-methylmaleylacetate (R09222, EC 3.1.1.45). Catalysed by carboxymethylenebutenolidase: NEUTE1DRAFT_144816, NEUTE1DRAFT_44886.
  L-Rhamnose <=> L-Rhamnono-1,4-lactone. L-Rhamnose + NADP+ <=> L-Rhamnono-1,4-lactone + NADPH + H+ (R10788, EC 1.1.1.377, 1.1.1.378). Catalysed by L-rhamnose 1-dehydrogenase: NEUTE1DRAFT_102514.
  L-Rhamnose <=> L-Rhamnono-1,4-lactone. L-Rhamnose + NAD+ <=> L-Rhamnono-1,4-lactone + NADH + H+ (R10995, EC 1.1.1.378). Catalysed by L-rhamnose 1-dehydrogenase: NEUTE1DRAFT_102514.

## Other genes on the map
  NEUTE1DRAFT_119631 (NEUTE1DRAFT119631): hypothetical protein [K01796; EC 5.1.99.4]

The pathway described above: Microbial metabolism in diverse environments - Neurospora tetrasperma
KEGG pathway nte01120

## Modules complete in this genome
  Pentose phosphate pathway (Pentose phosphate cycle) (M00004)
  Pentose phosphate pathway, oxidative phase, glucose-6P => ribulose-5P (M00006)
  Pentose phosphate pathway, non-oxidative phase, fructose-6P => ribose-5P (M00007)
  Assimilatory sulfate reduction, sulfate => H2S (M00176)
  Assimilatory nitrate reduction, nitrate => ammonia (M00531)
